One subsystem of AGORA 1.03 Actinomyces viscosus C505, a genome-scale metabolic model of Actinomyces viscosus C505: 8 reactions and 7 genes.

1. Erythrose 4-phosphate dehydrogenase, EC 1.2.1.72
   D-Erythrose 4-phosphate + H2O + NAD+ <-> 4-Phospho-D-erythronate + 2 H+ + NADH  (cytosol)
   Genes: 562973.4.peg.1766 or 562973.4.peg.2044

2. Erythronate 4-phosphate (4per) dehydrogenase, EC 1.1.1.290
   4-Phospho-D-erythronate + NAD+ <-> H+ + NADH + 2-Oxo-3-hydroxy-4-phosphobutanoate  (cytosol)
   Genes: 562973.4.peg.1245

3. O-Phospho-4-hydroxy-L-threonine:2-oxoglutarate aminotransferase, EC 2.6.1.52
   L-glutamate(1-) + 2-Oxo-3-hydroxy-4-phosphobutanoate <-> 2-Oxoglutarate + O-Phospho-4-hydroxy-L-threonine  (cytosol)
   Genes: 562973.4.peg.1244

4. 4-Hydroxy-L-threonine synthase, EC 4.2.3, 4.2.3.1
   H2O + O-Phospho-4-hydroxy-L-threonine -> 4-Hydroxy-L-threonine + phosphate  (cytosol)
   Genes: g.2332.peg.848

5. Pyridoxine biosynthesis glutamine amidotransferase
   Glyceraldehyde 3-phosphate + L-glutamine + D-ribulose 5-phosphate(2-) -> L-glutamate(1-) + 3 H2O + H+ + phosphate + Pyridoxal 5-phosphate  (cytosol)
   Genes: 562973.4.peg.1628

6. Pyridoxamine Kinase, EC 2.7.1.35
   ATP + Pyridoxamine -> ADP + H+ + Pyridoxamine 5-phosphate  (cytosol)
   Genes: g.2332.peg.1895

7. Pyridoxal Kinase, EC 2.7.1.35
   ATP + Pyridoxal -> ADP + H+ + Pyridoxal 5-phosphate  (cytosol)
   Genes: g.2332.peg.1895

8. Pyridoxine Kinase, EC 2.7.1.35
   ATP + Pyridoxine -> ADP + H+ + Pyridoxine 5-phosphate  (cytosol)
   Genes: g.2332.peg.1895

Subsystem: Vitamin B6 metabolism